AGORA2 Yersinia enterocolitica subsp palearctica 647 5307: Vitamin A metabolism
Organism: Yersinia enterocolitica subsp palearctica 647 5307
4 reactions and 5 genes.

1. Retinol Dehydrogenase (All-Trans) (RDH1), EC 1.1.1.1, 1.1.1.105
   NAD+ + All-trans-Retinol ⇌ H+ + NADH + All-trans-Retinal  (cytosol)
   Genes: YEPA_RS11335 or WP_005159767.1
   Rhea 21287; KEGG R02124; MetaNetX MNXR103439

2. Retinol Isomerase (11-Cis) (RETI1), EC 5.2.1.7
   All-trans-Retinol ⇌ 11-cis-retinol  (cytosol)
   Genes: WP_005165340.1
   MetaNetX MNXR104002

3. Long-Chain-Alcohol O-Fatty-Acyltransferase (HMR_6671), EC 2.3.1.75, 2.3.1.76, 2.3.1.135
   Palmitoyl-CoA (n-C16:0CoA) + 11-cis-retinol ⇌ 11-Cis-Retinyl-Palmitate + CoA  (cytosol)
   Genes: WP_005159185.1 or YEPA_RS03390
   KEGG R08381

4. Acyl-CoA:retinol O-acyltransferase (RTNLAT)
   Acyl coenzyme A + All-trans-Retinol ⇌ Retinyl Ester + CoA + H+  (cytosol)
   Genes: YEPA_RS03390 or WP_005159185.1